One subsystem of 264636.0 (lanl/friendlyNets), a genome-scale metabolic model of Acholeplasma hippikon: 7 reactions and 6 genes.
The model file names no subsystems; reactions are grouped by the subsystem or pathway that their identifiers have in BiGG, VMH, KEGG or MetaCyc, so a group may be only a fragment of its pathway.

reaction | equation | compartment | EC | gene rule | PMID
Carbon-dioxide:ammonia ligase (ADP-forming,carbamate-phosphorylating) | H2O + 2 ATP + CO2 + NH3 → Carbamoylphosphate + 2 ADP + Phosphate + 3 H+ | cytosol | 6.3.4.16, 6.3.4.16- | VEU83058.1 | -
L-Alanine:NAD+ oxidoreductase (deaminating) | H2O + NAD + L-Alanine ⇌ NADH + NH3 + Pyruvate + H+ | cytosol | 1.4.1.1 | VEU83262.1 | -
L-Asparagine amidohydrolase | L-Asparagine + H2O → NH3 + L-Aspartate | cytosol | 3.5.1.1, 3.5.1.38 | VEU82363.1 | -
L-Aspartate:2-oxoglutarate aminotransferase | 2-Oxoglutarate + L-Aspartate ⇌ Oxaloacetate + L-Glutamate | cytosol | 2.6.1.1 | VEU83015.1 or VEU83015.1 | -
L-Glutamate:ammonia ligase (ADP-forming) | ATP + NH3 + L-Glutamate → ADP + Phosphate + L-Glutamine + H+ | cytosol | 6.3.1.2 | VEU83273.1 | -
L-Glutamine amidohydrolase | H2O + L-Glutamine → NH3 + L-Glutamate | cytosol | 3.5.1.2, 3.5.1.38, 6.3.5.4 | VEU82299.1 | -
L-glutamate:NAD+ oxidoreductase (transaminating) | NADH + 2-Oxoglutarate + L-Glutamine + H+ → NAD + 2 L-Glutamate | cytosol | 1.4.1.14 | - | -

Genes: VEU83273.1, VEU83058.1, VEU82299.1, VEU83262.1, VEU83015.1, VEU82363.1

Subsystem: Alanine, aspartate and glutamate metabolism